Alternate Carbon Metabolism in Escherichia coli str. K-12 substr. MG1655
Subsystem of coculture (iGEM-IISERP/Dry-Lab-2021), a genome-scale metabolic model of Escherichia coli str. K-12 substr. MG1655. It holds 233 reactions and 231 genes.

- Alpha-D-Ribose 1-phosphate ⇌ Alpha-D-Ribose 5-phosphate in the cytosol. Phosphopentomutase, encoded by deoB [b4383].
- Alpha-D-Ribose 5-phosphate + H2O → D-Ribose + Phosphate in the cytosol. Ribose 5-phosphate phosphatase, encoded by ybiV [b0822] or yqaB [b2690] or umpH [b0675] or hxpA [b2293] or yidA [b3697].
- D-Ribose + ATP → Alpha-D-Ribose 5-phosphate + H+ + ADP in the cytosol. Ribokinase, encoded by rbsK [b3752].
- D-Ribulose 5-phosphate ⇌ D-Arabinose 5-phosphate in the cytosol. Arabinose-5-phosphate isomerase, encoded by kdsD [b3197] or gutQ [b2708].
- L-Rhamnose ⇌ L-Rhamnulose in the cytosol. L-rhamnose isomerase, encoded by rhaA [b3903].
- ATP + L-Rhamnulose → H+ + ADP + L-Rhamnulose 1-phosphate in the cytosol. Rhamnulokinase, encoded by rhaB [b3904].
- L-Rhamnulose 1-phosphate ⇌ Dihydroxyacetone phosphate + L-Lactaldehyde in the cytosol. Rhamnulose-1-phosphate aldolase, encoded by rhaD [b3902].
- D-Tagatose 1,6-biphosphate ⇌ Dihydroxyacetone phosphate + Glyceraldehyde 3-phosphate in the cytosol. Tagatose-bisphosphate aldolase, encoded by (kbaZ [b3132] and kbaY [b3137]) or (gatZ [b2095] and gatY [b2096]).
- Glycerol 3-phosphate + NADP+ ⇌ Dihydroxyacetone phosphate + H+ + NADPH in the cytosol. Glycerol-3-phosphate dehydrogenase (NADP), encoded by gpsA [b3608].
- L-Fuculose 1-phosphate ⇌ Dihydroxyacetone phosphate + L-Lactaldehyde in the cytosol. L-fuculose 1-phosphate aldolase, encoded by ygbL [b2738] or fucA [b2800].
- Dihydroxyacetone phosphate + H2O → Phosphate + Dihydroxyacetone in the cytosol. Alkaline phosphatase, encoded by yqaB [b2690].
- Phosphoenolpyruvate + Dihydroxyacetone → Dihydroxyacetone phosphate + Pyruvate in the cytosol. Dihydroxyacetone phosphotransferase, encoded by dhaK [b1200] and dhaM [b1198] and ptsI [b2416] and ptsH [b2415] and dhaL [b1199].
- 2-Dehydro-3-deoxy-D-galactonate 6-phosphate ⇌ Glyceraldehyde 3-phosphate + Pyruvate in the cytosol. 2-dehydro-3-deoxy-6-phosphogalactonate aldolase, encoded by dgoA [b4477].
- Glyceraldehyde 3-phosphate + H2O → D-Glyceraldehyde + Phosphate in the cytosol. Glyceraldehyde-3-phosphate phosphatase, encoded by hxpB [b1727].
- D-Glyceraldehyde + H+ + NADH → NAD+ + Glycerol in the cytosol. Alcohol dehydrogenase (glycerol), encoded by adhP [b1478] or adhE [b1241]. Closed in the default model.
- ATP + Glycerol → H+ + Glycerol 3-phosphate + ADP in the cytosol. Glycerol kinase, encoded by glpK [b3926].
- Glycerol 3-phosphate + H2O → Phosphate + Glycerol in the cytosol. Glycerol-3-phosphatase, encoded by ybiV [b0822] or umpH [b0675].
- NAD+ + Glycerol → H+ + Dihydroxyacetone + NADH in the cytosol. Glycerol dehydrogenase, encoded by gldA [b3945].
- Methylisocitrate ⇌ Succinate + Pyruvate in the cytosol. Methylisocitrate lyase, encoded by prpB [b0331].
- 2-dehydro-3-deoxy-D-arabinonate ⇌ Pyruvate + Glycolaldehyde in the cytosol. 2-dehydro-3-deoxy-D-arabinonate Aldolase, encoded by yjhH [b4298] or yagE [b0268].
- 2-dehydro-3-deoxy-L-rhamnonate ⇌ L-Lactaldehyde + Pyruvate in the cytosol. 2-keto-3-deoxy-L-rhamnonate aldolase, encoded by yfaU [b2245].
- H+ + L-Lactaldehyde + NADH ⇌ NAD+ + (S)-Propane-1,2-diol in the cytosol. Lacaldehyde reductase (S-propane-1,2-diol forming), encoded by fucO [b2799].
- NAD+ + L-Lactaldehyde + H2O → 2 H+ + L-Lactate + NADH in the cytosol. Lactaldehyde dehydrogenase, encoded by aldA [b1415].
- H+ + L-Lactaldehyde + NADPH → NADP+ + (S)-Propane-1,2-diol in the cytosol. Lacaldehyde reductase (S-propane-1,2-diol forming), encoded by yahK [b0325].
- Propanoyl-CoA + Succinate → Propionate (n-C3:0) + Succinyl-CoA in the cytosol. Propanoyl-CoA: succinate CoA-transferase, encoded by scpC [b2920].
- ATP + Propionate (n-C3:0) + CoA → ADP + Phosphate + Propanoyl-CoA in the cytosol. Acetate-CoA ligase (ADP-forming), encoded by acs [b4069] or prpE [b0335].
- Phosphate + Propanoyl-CoA → Propanoyl phosphate + CoA in the cytosol. Phosphate acetyltransferase, encoded by pta [b2297]. Closed in the default model.
- Propanoyl phosphate + ADP ⇌ ATP + Propionate (n-C3:0) in the cytosol. Propionate kinase, encoded by tdcD [b3115].
- Propanoyl-CoA + H2O + Oxaloacetate → H+ + 2-Methylcitrate + CoA in the cytosol. 2-methylcitrate synthase, encoded by prpC [b0333].
- 2-Methylcitrate → Cis-2-Methylaconitate + H2O in the cytosol. 2-methylcitrate dehydratase, encoded by prpD [b0334].
- Cis-2-Methylaconitate + H2O ⇌ Methylisocitrate in the cytosol. 2-methylisocitrate dehydratase, encoded by acnB [b0118].
- Propanoyl-CoA + NADP+ ⇌ H+ + NADPH + Propenoyl-CoA in the cytosol. Propanoyl-CoA:NADP+ 2-oxidoreductase, encoded by yhdH [b3253].
- Succinyl-CoA → (S)-Methylmalonyl-CoA in the cytosol. Methylmalonyl-CoA mutase, encoded by scpA [b2917].
- H+ + (S)-Methylmalonyl-CoA → Propanoyl-CoA + CO2 in the cytosol. Methylmalonyl-CoA decarboxylase, encoded by scpB [b2919].
- L-tartrate → H2O + Oxaloacetate in the cytosol. L(+)-tartrate dehydratase, encoded by ttdB [b3062] and ttdA [b3061].
- D-Mannonate → 2-Dehydro-3-deoxy-D-gluconate + H2O in the cytosol. D-mannonate hydrolyase, encoded by uxuA [b4322].
- 2-Dehydro-3-deoxy-D-gluconate + ATP → H+ + ADP + 2-Dehydro-3-deoxy-D-gluconate 6-phosphate in the cytosol. 2-dehydro-3-deoxygluconokinase, encoded by kdgK [b3526].
- D-Altronate → 2-Dehydro-3-deoxy-D-gluconate + H2O in the cytosol. Altronate hydrolase, encoded by uxaA [b3091].
- D-Mannose 1-phosphate ⇌ D-Mannose 6-phosphate in the cytosol. Phosphomannomutase, encoded by cpsG [b2048].
- D-Mannose 6-phosphate ⇌ D-Fructose 6-phosphate in the cytosol. Mannose-6-phosphate isomerase, encoded by manA [b1613].
- NAD+ + D-Sorbitol 6-phosphate ⇌ H+ + D-Fructose 6-phosphate + NADH in the cytosol. Sorbitol-6-phosphate dehydrogenase, encoded by srlD [b2705].
- NAD+ + D-Mannitol 1-phosphate ⇌ H+ + D-Fructose 6-phosphate + NADH in the cytosol. Mannitol-1-phosphate 5-dehydrogenase, encoded by mtlD [b3600].
- H2O + D-Fructose 6-phosphate → D-Fructose + Phosphate in the cytosol. D-fructose 6-phosphate phosphatase, encoded by ybiV [b0822] or yidA [b3697] or yqaB [b2690] or hxpA [b2293] or yigL [b3826].
- D-Glucose ⇌ D-Fructose in the cytosol. Xylose isomerase, encoded by xylA [b3565].
- D-Fructose + ATP → H+ + ADP + D-Fructose 6-phosphate in the cytosol. Hexokinase (D-fructose:ATP), encoded by mak [b0394].
- Allulose 6-phosphate ⇌ D-Fructose 6-phosphate in the cytosol. Allulose 6-phosphate epimerase, encoded by alsE [b4085].
- H2O + D-Mannose 6-phosphate → Phosphate + D-Mannose in the cytosol. Mannose 6-phosphate phosphatase, encoded by ybiV [b0822] or hxpB [b1727] or yidA [b3697] or yigL [b3826].
- ATP + D-Mannose → H+ + ADP + D-Mannose 6-phosphate in the cytosol. Hexokinase (D-mannose:ATP), no gene assigned.
- UDPglucose ⇌ UDPgalactose in the cytosol. UDPglucose 4-epimerase, encoded by galE [b0759].
- Alpha-D-Galactose 1-phosphate + UDPglucose ⇌ UDPgalactose + D-Glucose 1-phosphate in the cytosol. UDPglucose--hexose-1-phosphate uridylyltransferase, encoded by galT [b0758].
- D-Glucose 1-phosphate ⇌ D-Glucose 6-phosphate in the cytosol. Phosphoglucomutase, encoded by yqaB [b2690] or pgm [b0688] or ycjU [b1317].
- UDPglucose + D-Glucose 6-phosphate → H+ + Alpha,alpha'-Trehalose 6-phosphate + UDP in the cytosol. Alpha,alpha-trehalose-phosphate synthase (UDP-forming), encoded by otsA [b1896].
- H2O + Alpha,alpha'-Trehalose 6-phosphate → D-Glucose + D-Glucose 6-phosphate in the cytosol. Trehalose-6-phosphate hydrolase, encoded by treC [b4239].
- Fructoselysine Phosphate + H2O ⇌ L-Lysine + D-Glucose 6-phosphate in the cytosol. Fructoselysine phosphate deglycase, encoded by frlB [b3371].
- Acetyl-CoA + D-Glucose ⇌ 6-Acetyl-D-glucose + CoA in the cytosol. D-glucose O-acetyltransferase, encoded by maa [b0459].
- H2O + Alpha,alpha'-Trehalose 6-phosphate → Phosphate + Trehalose in the cytosol. Trehalose-phosphatase, encoded by otsB [b1897].
- Trehalose + H2O → 2 D-Glucose in the cytosol. Alpha,alpha-trehalase, encoded by treF [b3519].
- Phosphate + Maltoheptaose ⇌ D-Glucose 1-phosphate + Maltohexaose in the cytosol. Maltodextrin phosphorylase (maltoheptaose), encoded by malP [b3417].
- Phosphate + Maltohexaose ⇌ D-Glucose 1-phosphate + Maltopentaose in the cytosol. Maltodextrin phosphorylase (maltohexaose), encoded by malP [b3417].
- Phosphate + Maltopentaose ⇌ D-Glucose 1-phosphate + Maltotetraose in the cytosol. Maltodextrin phosphorylase (maltopentaose), encoded by malP [b3417].
- Maltotetraose + H2O → D-Glucose + Maltotriose in the cytosol. Maltodextrin glucosidase (maltotetraose), encoded by malZ [b0403].
- H2O + Maltotriose → Maltose + D-Glucose in the cytosol. Maltodextrin glucosidase (maltotriose), encoded by malZ [b0403].
- Maltose + Maltopentaose → D-Glucose + Maltohexaose in the cytosol. Amylomaltase (maltopentaose), encoded by malQ [b3416].
- Maltohexaose + H2O → D-Glucose + Maltopentaose in the cytosol. Maltodextrin glucosidase (maltohexaose), encoded by malZ [b0403].
- Maltopentaose + H2O → D-Glucose + Maltotetraose in the cytosol. Maltodextrin glucosidase (maltopentaose), encoded by malZ [b0403].
- Maltose + Maltotetraose → D-Glucose + Maltopentaose in the cytosol. Amylomaltase (maltotetraose), encoded by malQ [b3416].
- Maltose + Maltohexaose → D-Glucose + Maltoheptaose in the cytosol. Amylomaltase (maltohexaose), encoded by malQ [b3416].
- H2O + Maltoheptaose → D-Glucose + Maltohexaose in the cytosol. Maltodextrin glucosidase (maltoheptaose), encoded by malZ [b0403].
- Maltose + Maltotriose → D-Glucose + Maltotetraose in the cytosol. Amylomaltase (maltotriose), encoded by malQ [b3416].
- Acetyl-CoA + Maltose ⇌ Acetyl-maltose + CoA in the cytosol. Maltose O-acetyltransferase, encoded by maa [b0459].
- Lactose + H2O → D-Glucose + D-Galactose in the cytosol. B-galactosidase, encoded by lacZ [b0344].
- ATP + D-Galactose ⇌ H+ + ADP + Alpha-D-Galactose 1-phosphate in the cytosol. Galactokinase, encoded by galK [b0757].
- D-Xylose ⇌ D-Xylulose in the cytosol. Xylose isomerase, encoded by xylA [b3565].
- D-Xylulose + ATP → H+ + D-Xylulose 5-phosphate + ADP in the cytosol. Xylulokinase, encoded by araB [b0063] or xylB [b3564].
- L-Ribulose 5-phosphate ⇌ D-Xylulose 5-phosphate in the cytosol. L-ribulose-phosphate 4-epimerase, encoded by araD [b0061] or ulaF [b4198] or sgbE [b3583].
- Butanal + NAD+ + H2O → 2 H+ + Butyrate (n-C4:0) + NADH in the cytosol. Aldehyde dehydrogenase (butanal, NAD), no gene assigned.
- Acetyl-CoA + Butyrate (n-C4:0) → Acetate + Butanoyl-CoA in the cytosol. Acetyl-CoA:butyrate-CoA transferase, encoded by atoA [b2222] and atoD [b2221].
- H+ + O2 + Trans-Cinnamate + NADH → NAD+ + Cis-3-(3-carboxyethenyl)-3,5-cyclohexadiene-1,2-diol in the cytosol. Cinnamate dioxygenase, encoded by hcaD [b2542] and hcaE [b2538] and hcaC [b2540] and hcaF [b2539].
- NAD+ + Cis-3-(3-carboxyethenyl)-3,5-cyclohexadiene-1,2-diol → H+ + 2,3-dihydroxicinnamic acid + NADH in the cytosol. 2,3-dihydroxycinnamate dehydrogenase, encoded by hcaB [b2541].
- O2 + 2,3-dihydroxicinnamic acid → H+ + 2-hydroxy-6-ketononatrienedioate in the cytosol. 2,3-dihydroxycinnamate 1,2-dioxygenase, encoded by mhpB [b0348].
- 2-hydroxy-6-ketononatrienedioate + H2O → H+ + Fumarate + 2-Oxopent-4-enoate in the cytosol. 2-hydroxy-6-ketononotrienedioate hydrolase, encoded by mhpC [b0349].
- H2O + 2-Oxopent-4-enoate → 4-Hydroxy-2-oxopentanoate in the cytosol. 2-oxopent-4-enoate hydratase, encoded by mhpD [b0350].
- 4-Hydroxy-2-oxopentanoate → Pyruvate + Acetaldehyde in the cytosol. 4-hydroxy-2-oxopentanoate aldolase, encoded by mhpE [b0352].
- NADP+ + H2O + Acetaldehyde → Acetate + 2 H+ + NADPH in the cytosol. Aldehyde dehydrogenase (acetaldehyde, NADP), encoded by aldB [b3588] or yqhD [b3011] or yghA [b3003] or ybbO [b0493] or ahr [b4269].
- NAD+ + Galactitol 1-phosphate ⇌ H+ + D-Tagatose 6-phosphate + NADH in the cytosol. Galactitol-1-phosphate dehydrogenase, encoded by gatD [b2091].
- D-Tagatose 6-phosphate + ATP → H+ + ADP + D-Tagatose 1,6-biphosphate in the cytosol. Phosphofructokinase, encoded by pfkA [b3916].
- NAD+ + D-Mannonate ⇌ H+ + D-Fructuronate + NADH in the cytosol. Mannonate oxidoreductase, encoded by uxuB [b4323].
- D-Glucuronate ⇌ D-Fructuronate in the cytosol. Glucuronate isomerase (D-glucuronate), encoded by uxaC [b3092].
- NAD+ + D-Altronate ⇌ H+ + D-Tagaturonate + NADH in the cytosol. Tagaturonate reductase, encoded by uxaB [b1521].
- D-Galacturonate ⇌ D-Tagaturonate in the cytosol. Glucuronate isomerase (D-galacturonate), encoded by uxaC [b3092].
- 2-Phosphoglycolate + H2O → Glycolate + Phosphate in the cytosol. Phosphoglycolate phosphatase, encoded by gph [b3385].
- Glycolate + Ubiquinone-8 → Glyoxylate + Ubiquinol-8 in the cytosol. Glycolate oxidase, encoded by glcD [b2979] and glcE [b4468] and glcF [b4467].
- Glycolate + Menaquinone 8 → Glyoxylate + Menaquinol 8 in the cytosol. Glycolate oxidase, encoded by glcD [b2979] and glcE [b4468] and glcF [b4467].
- Glycolate + 2-Demethylmenaquinone 8 → Glyoxylate + 2-Demethylmenaquinol 8 in the cytosol. Glycolate oxidase, encoded by glcD [b2979] and glcE [b4468] and glcF [b4467].
- H+ + 2,5-diketo-D-gluconate + NADPH → NADP+ + 5-Dehydro-D-gluconate in the cytosol. 2,5-diketo-D-gluconate reductase (NADPH), encoded by ghrB [b3553].
- H+ + 5-Dehydro-D-gluconate + NADH ⇌ L-Idonate + NAD+ in the cytosol. L-idonate 5-dehydrogenase, encoded by idnD [b4267].
- H+ + 5-Dehydro-D-gluconate + NADPH → L-Idonate + NADP+ in the cytosol. L-indonate 5-dehydrogenase (NADP), encoded by idnD [b4267].
- H+ + 5-Dehydro-D-gluconate + NADPH → D-Gluconate + NADP+ in the cytosol. 5-dehydro-D-gluconate reductase, encoded by idnO [b4266].
- ATP + D-Gluconate → H+ + ADP + 6-Phospho-D-gluconate in the cytosol. Gluconokinase, encoded by gntK [b3437] or idnK [b4268].
- 6-Phospho-D-gluconate + H2O → Phosphate + D-Gluconate in the cytosol. Phosphogluconate phosphatase, encoded by yieH [b3715] or yqaB [b2690].
- NAD+ + D-Gluconate ⇌ H+ + 5-Dehydro-D-gluconate + NADH in the cytosol. 5-keto-D-gluconate 5-reductase, encoded by kduD [b2842] or idnO [b4266].
- Adenosine + H2O → D-Ribose + Adenine in the cytosol. Adenosine hydrolase, encoded by rihC [b0030].
- D-Fructose 1-phosphate + ATP → H+ + ADP + D-Fructose 1,6-bisphosphate in the cytosol. Fructose-1-phosphate kinase, encoded by fruK [b2168].
- H+ + 2,3-Dioxo-L-gulonate + NADH → NAD+ + 3-Dehydro-L-gulonate in the cytosol. 2,3 dioxo-L-gulonate reductase, encoded by yiaK [b3575].
- ATP + 3-Dehydro-L-gulonate → 3-keto-L-gulonate-6-phosphate + H+ + ADP in the cytosol. 3-keto-L-gulonate kinase, encoded by lyxK [b3580].
- 3-keto-L-gulonate-6-phosphate + H+ → L-Xylulose 5-phosphate + CO2 in the cytosol. 3-keto-L-gulonate 6-phosphate decarboxylase, encoded by ulaD [b4196] or sgbH [b3581].
- L-Xylulose 5-phosphate → L-Ribulose 5-phosphate in the cytosol. L-xylulose 5-phosphate 3-epimerase, encoded by ulaE [b4197] or sgbU [b3582].
- H+ + 2,5-diketo-D-gluconate + NADPH → 2-Dehydro-L-gulonate + NADP+ in the cytosol. 2,5-diketo-D-gluconate reductase, encoded by dkgA [b3012] or dkgB [b0207].
- H+ + 2-Dehydro-L-gulonate + NADH → L-Idonate + NAD+ in the cytosol. 2-dehydro-L-gulonate reductase (NADH), encoded by ghrB [b3553].
- H+ + 2-Dehydro-L-gulonate + NADPH → L-Idonate + NADP+ in the cytosol. 2-dehydro-L-gulonate reductase (NADPH), encoded by ghrB [b3553].
- H+ + 2-Dehydro-L-gulonate + NADH → NAD+ + D-Gluconate in the cytosol. 2-Dehydro-L-gulonate reductase to gluconate (NADH), encoded by ghrB [b3553].
- H+ + 2-Dehydro-L-gulonate + NADPH → D-Gluconate + NADP+ in the cytosol. 2-Dehydro-L-gulonate reductase to gluconate (NADPH), encoded by ghrB [b3553].
- L-Arabinose ⇌ L-Ribulose in the cytosol. L-arabinose isomerase, encoded by araA [b0062].
- ATP + L-Ribulose → H+ + ADP + L-Ribulose 5-phosphate in the cytosol. L-ribulokinase (L-ribulose), encoded by araB [b0063].
- H2O + Melibiose → D-Glucose + D-Galactose in the cytosol. A-galactosidase (melibiose), encoded by melA [b4119].
- L-Fucose ⇌ L-fuculose in the cytosol. L-fucose isomerase, encoded by fucI [b2802].
- ATP + L-fuculose → H+ + ADP + L-Fuculose 1-phosphate in the cytosol. L-fuculokinase, encoded by fucK [b2803].
- H+ + O2 + 3-(3-hydroxy-phenyl)propionate + NADH → 3-(2,3-Dihydroxyphenyl)propanoate + NAD+ + H2O in the cytosol. 3-(3-hydroxy-phenyl)propionate hydroxylase, encoded by mhpA [b0347].
- 3-(2,3-Dihydroxyphenyl)propanoate + O2 → H+ + 2-Hydroxy-6-oxonona-2,4-diene-1,9-dioate in the cytosol. 2,3-dihydroxypheylpropionate 1,2-dioxygenase, encoded by mhpB [b0348].
- H2O + 2-Hydroxy-6-oxonona-2,4-diene-1,9-dioate → H+ + Succinate + 2-Oxopent-4-enoate in the cytosol. 2-hydroxy-6-ketonona-2,4-dienedioic acid hydrolase, encoded by mhpC [b0349].
- L-ascorbate-6-phosphate + H2O → 3-keto-L-gulonate-6-phosphate + H+ in the cytosol. L-ascorbate 6-phosphate lactonase, encoded by ulaG [b4192].
- 2(alpha-D-Mannosyl-6-phosphate)-D-glycerate + H2O → (R)-Glycerate + D-Mannose 6-phosphate in the cytosol. 2-O-alpha-mannosyl-6-phosphate-D-glycerate hydrolase, encoded by mngB [b0732].
- H+ + 2-Hydroxy-3-oxopropanoate + NADH ⇌ NAD+ + (R)-Glycerate in the cytosol. Tartronate semialdehyde reductase, encoded by glxR [b0509] or garR [b3125].
- NAD+ + (-)-Ureidoglycolate → H+ + NADH + Oxalureate in the cytosol. Ureidoglycolate dehydrogenase, encoded by allD [b0517].
- N-acetylmuramate 6-phosphate + H2O → N-Acetyl-D-glucosamine 6-phosphate + D-Lactate in the cytosol. N-acetylmuramate 6-phosphate hydrolase, encoded by murQ [b2428].
- N-Acetyl-D-glucosamine 6-phosphate + H2O → Acetate + D-Glucosamine 6-phosphate in the cytosol. N-acetylglucosamine-6-phosphate deacetylase, encoded by nagA [b0677].
- H2O + D-Glucosamine 6-phosphate → Ammonium + D-Fructose 6-phosphate in the cytosol. Glucosamine-6-phosphate deaminase, encoded by nagB [b0678].
- N-Acetyl-D-mannosamine 6-phosphate ⇌ N-Acetyl-D-glucosamine 6-phosphate in the cytosol. N-acetylmannosamine 6-phosphate epimerase, encoded by nanE [b3223].
- Cytidine + H2O → D-Ribose + Cytosine in the cytosol. Cytidine hydrolase, encoded by rihB [b2162] or rihA [b0651] or rihC [b0030].
- 2-Oxoglutarate + O2 + Taurine → H+ + Sulfite + Aminoacetaldehyde + Succinate + CO2 in the cytosol. Taurine dioxygenase, encoded by tauD [b0368].
- 2-Deoxy-D-ribose 1-phosphate ⇌ 2-Deoxy-D-ribose 5-phosphate in the cytosol. Phosphopentomutase 2 (deoxyribose), encoded by deoB [b4383].
- 2-Deoxy-D-ribose 5-phosphate → Glyceraldehyde 3-phosphate + Acetaldehyde in the cytosol. Deoxyribose-phosphate aldolase, encoded by deoC [b4381].
- N-Acetylneuraminate → N-Acetyl-D-mannosamine + Pyruvate in the cytosol. N-Acetylneuraminate lyase, encoded by nanA [b3225].
- ATP + N-Acetyl-D-mannosamine → H+ + ADP + N-Acetyl-D-mannosamine 6-phosphate in the cytosol. N-acetyl-D-mannosamine kinase, encoded by nanK [b3222].
- D-Glucarate → 5-Dehydro-4-deoxy-D-glucarate + H2O in the cytosol. Glucarate dehydratase, encoded by gudX [b2788] or gudD [b2787].
- 5-Dehydro-4-deoxy-D-glucarate → 2-Hydroxy-3-oxopropanoate + Pyruvate in the cytosol. 5-dehydro-4-deoxyglucarate aldolase, encoded by garL [b3126].
- Hydroxypyruvate ⇌ 2-Hydroxy-3-oxopropanoate in the cytosol. Hydroxypyruvate isomerase, encoded by hyi [b0508].
- H+ + O2 + Phenylpropanoate + NADH → NAD+ + Cis-3-(3-carboxyethyl)-3,5-cyclohexadiene-1,2-diol in the cytosol. Phenylpropanoate Dioxygenase, encoded by hcaD [b2542] and hcaE [b2538] and hcaC [b2540] and hcaF [b2539].
- NAD+ + Cis-3-(3-carboxyethyl)-3,5-cyclohexadiene-1,2-diol → H+ + 3-(2,3-Dihydroxyphenyl)propanoate + NADH in the cytosol. 2,3-dihydroxyphenylpropionate dehydrogenase, encoded by hcaB [b2541].
- Arbutin 6-phosphate + H2O → D-Glucose 6-phosphate + Hydroquinone in the cytosol. Arbutin 6-phosphate glucohydrolase, encoded by bglA [b2901] or bglB [b3721] or ascB [b2716].
- H+ + O2 + 3-hydroxycinnamic acid + NADH → 2,3-dihydroxicinnamic acid + NAD+ + H2O in the cytosol. 3-hydroxycinnamate hydroxylase, encoded by mhpA [b0347].
- 6 H2O + Myo-Inositol hexakisphosphate → Myo-Inositol + 6 Phosphate in the periplasm. Phytase (periplasm), encoded by appA [b0980].
- H2O + Trehalose → 2 D-Glucose in the periplasm. Alpha,alpha-trehalase (periplasm), encoded by treA [b1197].
- NAD+ + D-Malate → Pyruvate + NADH + CO2 in the cytosol. Malate decarboxylating oxidoreductase (decarboxylating), encoded by dmlA [b1800].
- L-Lyxose → L-Xylulose in the cytosol. Lyxose isomerase, encoded by rhaA [b3903].
- ATP + L-Xylulose → H+ + L-Xylulose 5-phosphate + ADP in the cytosol. L-xylulokinase, encoded by araB [b0063] or lyxK [b3580].
- Beta D-Galactose → D-Galactose in the periplasm. Aldose-1-epimerase, encoded by galM [b0756].
- H2O + UDPgalactose → Alpha-D-Galactose 1-phosphate + 2 H+ + UMP in the periplasm. UDPgalactose pyrophosphohydrolase, encoded by ushA [b0480].
- H2O + Alpha-D-Galactose 1-phosphate → D-Galactose + Phosphate in the periplasm. D-galactose 1-phosphatase, encoded by agp [b1002].
- H2O + UDP-N-acetyl-D-glucosamine → 2 H+ + N-Acetyl-D-glucosamine 1-phosphate + UMP in the periplasm. UDP-N-acetyl-D-glucosamine pyrophosphohydrolase (periplasm), encoded by ushA [b0480].
- H2O + N-Acetyl-D-glucosamine 1-phosphate → N-Acetyl-D-glucosamine + Phosphate in the periplasm. N-acetyl-D-glucosamine 1-phosphatase (periplasm), no gene assigned.
- H2O + UDP-N-acetyl-D-galactosamine → 2 H+ + N-Acetyl-D-galactosamine 1-phosphate + UMP in the periplasm. UDP-N-acetyl-D-galactosamine pyrophosphohydrolase (periplasm), encoded by ushA [b0480].
- H2O + N-Acetyl-D-galactosamine 1-phosphate → N-Acetyl-D-galactosamine + Phosphate in the periplasm. N-acetyl-D-galactosamine 1-phosphatase (periplasm), no gene assigned.
- H2O + UDP-D-glucuronate → 2 H+ + D-Glucuronate 1-phosphate + UMP in the periplasm. UDP-D-glucuronate pyrophosphohydrolase (periplasm), encoded by ushA [b0480].
- H2O + D-Glucuronate 1-phosphate → D-Glucuronate + Phosphate in the periplasm. Glucuronate 1-phosphate phosphatase (periplasm), no gene assigned.
- 2,3-diaminopropionate + H2O → 2 Ammonium + Pyruvate in the cytosol. 2,3-diaminopropionate amonnia lyase, encoded by ygeX [b2871].
- H2O + Lactose → D-Galactose + D-Glucose in the periplasm. B-galactosidase, encoded by bglX [b2132].
- D Arabinose ⇌ D-Ribulose in the cytosol. L-fucose isomerase, encoded by fucI [b2802].
- H2O + Alpha-D-Ribose 5-phosphate → D-Ribose + Phosphate in the periplasm. Ribose 5-phosphate phosphatase, encoded by aphA [b4055] or phoA [b0383].
- Alpha-D-Ribose 1-phosphate + ATP → H+ + D-Ribose 1,5-bisphosphate + ADP in the cytosol. Ribose 1-phosphokinase, no gene assigned.
- D-Ribose 1,5-bisphosphate + ATP → ADP + 5-Phospho-alpha-D-ribose 1-diphosphate in the cytosol. Ribose-1,5-bisphosphokinase, encoded by phnN [b4094].
- 1,4-alpha-D-glucan → Maltohexaose in the cytosol. Alpha-amylase, encoded by amyA [b1927].
- 1,4-alpha-D-glucan → Maltohexaose in the periplasm. Alpha-amylase (periplasm), encoded by malS [b3571].
- Uridine + H2O → D-Ribose + Uracil in the cytosol. Uridine hydrolase, encoded by rihB [b2162] or rihA [b0651] or rihC [b0030].
- D-Allose + ATP → H+ + ADP + D-Allose 6-phosphate in the cytosol. Allose kinase, encoded by alsK [b4084].
- D-Allose 6-phosphate ⇌ Allulose 6-phosphate in the cytosol. Allose 6-phosphate isomerase, encoded by rpiB [b4090].
- H+ + NADPH + D-Lactaldehyde → (R)-Propane-1,2-diol + NADP+ in the cytosol. Propane-1,2-diol:NADP+ 1-oxidoreductase, encoded by yahK [b0325].
- D-Galactarate → 5-Dehydro-4-deoxy-D-glucarate + H2O in the cytosol. Galactarate dehydratase, encoded by garD [b3128].
- H+ + 2,5-diketo-D-gluconate + NADH → NAD+ + 5-Dehydro-D-gluconate in the cytosol. 2,5-diketo-D-gluconate reductase (NADH), encoded by ghrB [b3553].
- H2O + Glycerol 2-phosphate → Glycerol + Phosphate in the periplasm. Glycerol 2-phosphate phosphatase (periplasmic), encoded by aphA [b4055] or phoA [b0383].
- H2O + UDPglucose → 2 H+ + D-Glucose 1-phosphate + UMP in the periplasm. UDPglucose pyrophosphohydrolase, encoded by ushA [b0480].
- NADP+ + H2O + Propanal → 2 H+ + Propionate (n-C3:0) + NADPH in the cytosol. Aldehyde dehydrogenase (propanal, NADP), encoded by aldB [b3588] or ahr [b4269] or yqhD [b3011].
- D-Galactonate → H2O + 2-Dehydro-3-deoxy-D-galactonate in the cytosol. Galactonate dehydratase, encoded by dgoD [b4478].
- ATP + 2-Dehydro-3-deoxy-D-galactonate → H+ + ADP + 2-Dehydro-3-deoxy-D-galactonate 6-phosphate in the cytosol. 2-dehydro-3-deoxygalactonokinase, encoded by dgoK [b3693].
- 2 Deoxy D glucose 6 phosphate + H2O → Phosphate + 2 Deoxy D glucose in the cytosol. 2 deoxyglucose 6 phosphatase, encoded by yigL [b3826] or hxpB [b1727] or hxpA [b2293] or cof [b0446].
- 2-Oxobutanoate + CoA → Propanoyl-CoA + Formate in the cytosol. 2-Oxobutanoate formate lyase, encoded by ((pflA [b0902] and pflB [b0903]) and grcA [b2579]) or (pflA [b0902] and pflB [b0903]) or (pflA [b0902] and tdcE [b3114]).
- Oxalate + Formyl-CoA(4-) ⇌ Oxalyl-CoA + Formate in the cytosol. Formyl-CoA Transferase, encoded by frc [b2374].
- H+ + Oxalyl-CoA → Formyl-CoA(4-) + CO2 in the cytosol. Oxalyl-CoA decarboxylase, encoded by oxc [b2373].
- 6-Phospho-beta-D-glucosyl-(1,4)-D-glucose + H2O → D-Glucose + D-Glucose 6-phosphate in the cytosol. 6-phospho-beta-glucosidase, encoded by chbF [b1734] or ascB [b2716] or bglB [b3721].
- D-tartrate → H2O + Oxaloacetate in the cytosol. D(-)-tartrate dehydratase, encoded by fumB [b4122].
- Psicoselysine ⇌ Fructoselysine in the cytosol. Fructoselysine 3-epimerase, encoded by frlC [b4474].
- ATP + Fructoselysine → Fructoselysine Phosphate + H+ + ADP in the cytosol. Fructoselysine Kinase, encoded by frlD [b3374].
- NAD+ + L-Galactonate → H+ + D-Tagaturonate + NADH in the cytosol. L-galactonate oxidoreductase, encoded by lgoD [b4358].
- Cyclic diguanosine monophosphate + H2O → H+ + 5-Phosphoguanylyl(3->5)guanosine in the cytosol. 3,5-cyclic-nucleotide phosphodiesterase, encoded by pdeF [b2503] or dosP [b1489] or pdeH [b3525] or pdeR [b1285] or pdeL [b0315].
- NAD+ + Phenylacetaldehyde + H2O ⇌ 2 H+ + Phenylacetic acid + NADH in the cytosol. Aldehyde dehydrogenase (phenylacetaldehyde, NAD), encoded by feaB [b1385].
- Phenylacetic acid + ATP + CoA → Phenylacetyl-CoA + Diphosphate + AMP in the cytosol. Phenylacetate-CoA ligase, encoded by paaK [b1398].
- Phenylacetyl-CoA + H2O → H+ + Phenylacetic acid + CoA in the cytosol. Phenylacetyl-CoA thioesterase, encoded by paaI [b1396].
- H+ + Phenylacetyl-CoA + O2 + NADPH → NADP+ + H2O + Ring 1,2-epoxyphenylacetyl-CoA in the cytosol. Ring 1,2-phenylacetyl-CoA epoxidase (NADPH), encoded by paaD [b1391] and paaA [b1388] and paaE [b1392] and paaB [b1389] and paaC [b1390].
- Ring 1,2-epoxyphenylacetyl-CoA ⇌ 2-oxepin-2(3H)-ylideneacetyl-CoA in the cytosol. Ring 1,2-epoxyphenylacetyl-CoA isomerase (oxepin-CoA forming), encoded by paaG [b1394].
- NADP+ + 2 H2O + 2-oxepin-2(3H)-ylideneacetyl-CoA → 2 H+ + 3-oxo-5,6-dehydrosuberyl-CoA + NADPH in the cytosol. Oxepin-CoA hydrolase/ 3-oxo-5,6-dehydrosuberyl-CoA semialdehyde dehydrogenase (NADP+), encoded by paaZ [b1387].
- 3-oxo-5,6-dehydrosuberyl-CoA + CoA → Acetyl-CoA + 2,3-dehydroadipyl-CoA in the cytosol. 3-oxo-5,6-dehydrosuberyl-CoA thiolase, encoded by paaJ [b1397] and paaG [b1394].
- H2O + 2,3-dehydroadipyl-CoA ⇌ (3S)-3-Hydroxyadipyl-CoA in the cytosol. 2,3-dehydroadipyl-CoA hydratase, encoded by paaF [b1393].
- NAD+ + (3S)-3-Hydroxyadipyl-CoA ⇌ H+ + 3-Oxoadipyl-CoA + NADH in the cytosol. 3-hydroxyadipyl-CoA dehydrogenase (NAD+), encoded by paaH [b1395].
- 3-Oxoadipyl-CoA + CoA → Acetyl-CoA + Succinyl-CoA in the cytosol. 3-oxoadipyl-CoA thiolase, encoded by paaJ [b1397].
- Acetyl-CoA + Acetoacetate → Acetate + Acetoacetyl-CoA in the cytosol. Acetyl-CoA:acetoacetyl-CoA transferase, encoded by (atoA [b2222] and atoD [b2221]) or ydiF [b1694].
- Acetyl-CoA + Hexanoate (n-C6:0) → Acetate + Hexanoyl-CoA (n-C6:0CoA) in the cytosol. Acetyl-CoA:hexanoate-CoA transferase, encoded by atoA [b2222] and atoD [b2221].
- D-Xylonate ⇌ H2O + 2-dehydro-3-deoxy-D-arabinonate in the cytosol. D-xylonate dehydratase, encoded by yagF [b0269] or yjhG [b4297].
- 1-O-methyl-Beta-D-glucuronate + H2O → D-Glucuronate + Methanol in the cytosol. 1-O-Methyl-Beta-D-glucuronidase, encoded by uidA [b1617].
- O2 + Myo-Inositol ⇌ H+ + D-Glucuronate + H2O in the cytosol. Myo-Inositol:oxygen oxidoreductase, encoded by yhiJ [b3488].
- H+ + 3-Hydroxypropanal + NADPH ⇌ 1,3-Propanediol + NADP+ in the cytosol. 1,3-propanediol dehydrogenase, encoded by yqhD [b3011].
- Glycerol 2-phosphate + H2O → Phosphate + Glycerol in the cytosol. Glycerol-2-phosphate phosphatase, encoded by suhB [b2533].
- 2 Reduced glutathione + 2-hydroxyethyldisulfide → 2 Mercaptoethanol + Oxidized glutathione in the cytosol. 2-hydroxyethyldisulfide reductase, encoded by yghU [b2989] or yfcG [b2302].
- NAD+ + Cholate c → H+ + 3?,12?-dihydroxy-7-oxo-5?-cholan-24-oate + NADH in the cytosol. 7-?-hydroxysteroid dehydrogenase, encoded by hdhA [b1619].
- Phenylhydantoin + H2O → Phenylureidoacetic acid in the cytosol. Phenylhydantoinase, encoded by hyuA [b2873].
- 3 H+ + NADPH + 6,7-Dihydropteridine → 5,6,7,8-tetrahydropteridine + NADP+ in the cytosol. Dihydropteridine reductase, encoded by nfsB [b0578].
- 3 H+ + 6,7-Dihydropteridine + NADH → NAD+ + 5,6,7,8-tetrahydropteridine in the cytosol. Dihydropteridine reductase (NADH), encoded by nfsB [b0578].
- 3,4-dihydroxyphenylacetyl-CoA + H2O → H+ + 3-4-Dihydroxyphenylacetate + CoA in the cytosol. Hydroxyphenylacetyl-CoA thioesterase, encoded by paaI [b1396].
- Diacetylchitobiose-6-phosphate + H2O → Acetate + N-monoacetylchitobiose 6'-phosphate in the cytosol. Chito-oligosaccharide mono-deacetylase, encoded by chbG [b1733].
- N-monoacetylchitobiose 6'-phosphate + H2O → N-Acetyl-D-glucosamine 6-phosphate + D-Glucosamine in the cytosol. Monoacetylchitobiose-6-phosphate hydrolase, encoded by chbF [b1734].
- H+ + Curcumin + NADPH → NADP+ + Dihydrocurcumin in the cytosol. NADPH-dependent curcumin reductase, encoded by curA [b1449].
- H+ + NADPH + Dihydrocurcumin → NADP+ + Tetrahydrocurcumin in the cytosol. NADPH-dependent dihydrocurcumin reductase, encoded by curA [b1449].
- D-Erythrose 4-phosphate + H2O → Phosphate + D-erythrose in the cytosol. Erythrose-4-phosphate phosphatase, encoded by ybiV [b0822] or hxpA [b2293] or yqaB [b2690] or yigL [b3826] or hxpB [b1727].
- D-Ribulose 5-phosphate + H2O → D-Ribulose + Phosphate in the cytosol. Ribulose-5-Phosphate Phosphatase, encoded by hxpA [b2293].
- H2O + 3-Phosphohydroxypyruvate → Phosphate + Hydroxypyruvate in the cytosol. 3-phosphohydroxypyruvate phosphatase, encoded by nudL [b1813].
- H+ + Hydroxypyruvate + NADPH → NADP+ + (R)-Glycerate in the cytosol. Hydroxypyruvate reductase (NADPH), encoded by ghrA [b1033] or ghrB [b3553].
- H+ + Hydroxypyruvate + NADH → NAD+ + (R)-Glycerate in the cytosol. Hydroxypyruvate reductase (NADH), encoded by ghrA [b1033] or ghrB [b3553].
- L-rhamnonate ⇌ 2-dehydro-3-deoxy-L-rhamnonate + H2O in the cytosol. L-rhamnonate dehydratase, encoded by rhmD [b2247].
- 1-(?-D-sulfoquinovosyl)glycerol + H2O → Sulphoquinovose + Glycerol in the cytosol. Sulfoquinovosidase, encoded by yihQ [b3878].
- Sulphoquinovose → 6-deoxy-6-sulphofructose in the cytosol. Sulfoquinovose isomerase, encoded by yihS [b3880].
- 6-deoxy-6-sulphofructose + ATP → H+ + ADP + 6-deoxy-6-sulphofructose 1-phosphate in the cytosol. 6-deoxy-6-sulfofructose kinase, encoded by yihV [b3883].
- 6-deoxy-6-sulphofructose 1-phosphate → Dihydroxyacetone phosphate + Sulpholactaldehyde in the cytosol. 6-deoxy-6-sulfofructose-1-phosphate aldolase, encoded by yihT [b3881].
- Sulpholactaldehyde + H+ + NADH → NAD+ + 2,3-Dihydroxypropane-1-sulfonate in the cytosol. 3-sulfolactaldehyde reductase, encoded by yihU [b3882].
- Methylphosphonic acid + ATP → ?-D-ribose-1-methylphosphonate-5-triphosphate + Adenine in the cytosol. ?-D-ribose 1-methylphosphonate 5-triphosphate synthase, encoded by phnL [b4096] and phnH [b4100] and phnI [b4099] and phnG [b4101].
- ?-D-ribose-1-methylphosphonate-5-triphosphate + H2O → H+ + ?-D-ribose-1-methylphosphonate 5-phosphate + Diphosphate in the cytosol. RPnTP hydrolase, encoded by phnM [b4095].
- ?-D-ribose-1-methylphosphonate 5-phosphate → 5-phospho-?-D-ribose 1,2-cyclic phosphate + Methane in the cytosol. Carbon-phosphorous lyase, encoded by phnJ [b4098].
- H2O + 5-phospho-?-D-ribose 1,2-cyclic phosphate → H+ + D-Ribose 1,5-bisphosphate in the cytosol. 5-phospho-?-D-ribosyl 1,2-cyclic phosphate phosphodiesterase, encoded by phnP [b4092].
- D-Fructose 1-phosphate + H2O → D-Fructose + Phosphate in the cytosol. D-fructose 1-phosphate phosphatase, encoded by yqaB [b2690] or hxpA [b2293] or ybiV [b0822] or yidA [b3697].
- NAD+ + 3-Hydroxypropanal + H2O → 2 H+ + NADH + 3-Hydroxypropanoate in the cytosol. 3-Hydroxypropanal Dehydrogenase, encoded by puuC [b1300].
- 2-hydroxycyclohepta-1,4,6-triene-1-carboxyl-CoA + H2O → 2-hydroxycyclohepta-1,4,6-triene-1-carboxylate + CoA in the cytosol. 2-hydroxycyclohepta-1,4,6-triene-1-carboxyl-CoA thioesterase, encoded by paaY [b1400].
- Gamma-glutamyl-gamma aminobutyric acid + H2O → L-Glutamate + 4-Aminobutanoate in the cytosol. Gamma-glutamyl-gamma-aminobutyric acid hydrolase, encoded by puuD [b1298].
- ATP + L-Glutamate + Putrescine → H+ + ADP + Phosphate + Gamma-glutamyl-putrescine in the cytosol. Gamma glutamyl putrescine synthase, encoded by puuA [b1297].
- O2 + Gamma-glutamyl-putrescine + H2O → Ammonium + Hydrogen peroxide + Gamma-glutamyl-gamma-butyraldehyde in the cytosol. Gamma glutamyl putrescine oxidase, encoded by puuB [b1301].
- NADP+ + H2O + Gamma-glutamyl-gamma-butyraldehyde ⇌ Gamma-glutamyl-gamma aminobutyric acid + 2 H+ + NADPH in the cytosol. Gamma-glutamyl-gamma aminobutyric acid dehydrogenase, encoded by puuC [b1300].